One subsystem of model_modified (SysBioChalmers/EnzymeConstrained_humanModels), a genome-scale metabolic model of Homo sapiens: 19 reactions and 58 genes.

1. HMR_0787, EC 3.2.1.45
   glucosylceramide pool + H2O → ceramide pool + glucose  (lysosome)
   Genes: GBA1 or SAPCD1

2. HMR_0794, EC 3.1.6.2
   dehydroepiandrosterone sulfate + H2O → dehydroepiandrosterone + H+ + sulfate  (cytosol)
   Genes: STS

3. HMR_0797, EC 3.1.4.12
   H2O + SM pool → ceramide pool + H+ + phosphocholine  (lysosome)
   Genes: SMPD2 or SMPD4 or SMPD1

4. Beta-N-Acetylhexosaminidase, EC 3.2.1.52
   globoside + H2O → globotriaosylceramide + N-acetylgalactosamine  (lysosome)
   Genes: HEXB or HEXD or HEXA

5. HMR_0804, EC 3.2.1.52
   globotriaosylceramide + H2O → galactose + LacCer pool  (lysosome)
   Genes: HEXB or HEXD or HEXA

6. HMR_0832, EC 3.2.1.23
   GM1 + H2O → galactose + GM2  (lysosome)
   Genes: LCT and GLB1L and GLB1 and TMPPE

7. HMR 0835
   GM2 + GM2A → GM2A-GM2  (lysosome)
   Genes: GM2A

8. Beta-N-Acetylhexosaminidase, EC 3.2.1.52
   GM2A-GM2 + H2O → GM2A + GM3 + N-acetylgalactosamine  (lysosome)
   Genes: HEXB or HEXD or HEXA

9. HMR_0826, EC 3.2.1.18
   GM3 + H2O → LacCer pool + N-acetylneuraminate  (lysosome)
   Genes: NEU3 or NEU1

10. HMR_0914, EC 3.2.1.46
   H2O + psychosine → galactose + sphingosine  (lysosome)
   Genes: GALC
   Evidence: PMID 8281145

11. HMR_0919, EC 2.4.1.45
   ceramide pool + UDP-galactose → D-galactosyl-N-acylsphingosine + H+ + UDP  (cytosol)
   Genes: UGT8
   Evidence: PMID 9125199, 423891

12. HMR_0924, EC 2.4.1.-
   D-galactosyl-N-acylsphingosine + UDP-galactose → digalactosylceramide + H+ + UDP  (cytosol)
   Genes: GLT8D1 or B4GALT7 or PIGV or PIGB or POMGNT1 or B4GALT1 or UGGT2 or GALNT7 or B4GALT2 or B4GALT6 or PIGZ or GLT8D2 or B4GALT4 or STT3A or UGGT1 or B4GALNT3 or PIGM or OGT or GBGT1 or B3GNT7 or B4GALT5 or B4GALT3 or B3GALNT2 or POGLUT1 or STT3B or MGAT5B or B3GNT2 or B3GALT1 or POFUT3 or QTGAL or B3GNT4 or B3GNT5 or B3GNT8 or B3GLCT or POFUT4 or B3GNT9
   Evidence: PMID 7930586

13. HMR_0920, EC 2.4.1.45
   ceramide pool + UDP-galactose → D-galactosyl-N-acylsphingosine + H+ + UDP  (Golgi apparatus)
   Genes: UGT8
   Evidence: PMID 9125199, 423891

14. HMR_0925, EC 2.4.1.-
   D-galactosyl-N-acylsphingosine + UDP-galactose → digalactosylceramide + H+ + UDP  (Golgi apparatus)
   Genes: GLT8D1 or B4GALT7 or PIGV or PIGB or POMGNT1 or B4GALT1 or UGGT2 or GALNT7 or B4GALT2 or B4GALT6 or PIGZ or GLT8D2 or B4GALT4 or STT3A or UGGT1 or B4GALNT3 or PIGM or OGT or GBGT1 or B3GNT7 or B4GALT5 or B4GALT3 or B3GALNT2 or POGLUT1 or STT3B or MGAT5B or B3GNT2 or B3GALT1 or POFUT3 or QTGAL or B3GNT4 or B3GNT5 or B3GNT8 or B3GLCT or POFUT4 or B3GNT9
   Evidence: PMID 7930586

15. HMR_0921, EC 2.4.1.45
   ceramide pool + UDP-galactose → D-galactosyl-N-acylsphingosine + H+ + UDP  (endoplasmic reticulum)
   Genes: UGT8
   Evidence: PMID 9125199, 423891

16. HMR_0926, EC 2.4.1.-
   glucosylceramide pool + UDP-galactose → H+ + LacCer pool + UDP  (cytosol)
   Genes: GLT8D1 or B4GALT7 or PIGV or PIGB or POMGNT1 or B4GALT1 or UGGT2 or GALNT7 or B4GALT2 or B4GALT6 or PIGZ or GLT8D2 or B4GALT4 or STT3A or UGGT1 or B4GALNT3 or PIGM or OGT or GBGT1 or B3GNT7 or B4GALT5 or B4GALT3 or B3GALNT2 or POGLUT1 or STT3B or MGAT5B or B3GNT2 or B3GALT1 or POFUT3 or QTGAL or B3GNT4 or B3GNT5 or B3GNT8 or B3GLCT or POFUT4 or B3GNT9
   Evidence: PMID 11172001

17. HMR_0790, EC 3.1.6.8
   H2O + sulfatide → D-galactosyl-N-acylsphingosine + H+ + sulfate  (lysosome)
   Genes: ARSD or ARSA or ARSL

18. HMR_0792, EC 2.8.2.11
   D-galactosyl-N-acylsphingosine + PAPS → H+ + PAP + sulfatide  (lysosome)
   Genes: GAL3ST1

19. Galactosylceramidase, EC 3.2.1.46
   D-galactosyl-N-acylsphingosine + H2O → ceramide pool + glucose  (lysosome)
   Genes: GALC

Genes: GBA1, SAPCD1, ARSD, ARSA, ARSL, GAL3ST1, GALC, STS, SMPD2, SMPD4, SMPD1, HEXB, HEXD, HEXA, NEU3, NEU1, LCT, GLB1L, GLB1, TMPPE, GM2A, UGT8, GLT8D1, B4GALT7, PIGV, PIGB, POMGNT1, B4GALT1, UGGT2, GALNT7, B4GALT2, B4GALT6, PIGZ, GLT8D2, B4GALT4, STT3A, UGGT1, B4GALNT3, PIGM, OGT, GBGT1, B3GNT7, B4GALT5, B4GALT3, B3GALNT2, POGLUT1, STT3B, MGAT5B, B3GNT2, B3GALT1, POFUT3, QTGAL, B3GNT4, B3GNT5, B3GNT8, B3GLCT, POFUT4, B3GNT9

Subsystem: Glycosphingolipid metabolism